Cardiolipin Biosynthesis CL(14:1(11Z)/15:1(9Z)/18:0/25:0) (PW009948)

Organism: Saccharomyces cerevisiae S288C
Source: YMDB

Reactions of these enzymes among the pathway's metabolites:
1. PA(14:1(11Z)/15:1(9Z)) + Hydrogen Ion + Cytidine triphosphate => Pyrophosphate + CDP-DG(14:1(11Z)/15:1(9Z)); enzyme: Phosphatidate cytidylyltransferase (CDS1), Phosphatidate cytidylyltransferase, mitochondrial (TAM41)
2. CDP-DG(14:1(11Z)/15:1(9Z)) + Glycerol 3-phosphate => PGP(16:0/16:0) + Hydrogen Ion + Cytidine monophosphate; enzyme: CDP-diacylglycerol--glycerol-3-phosphate 3-phosphatidyltransferase (PGS1)
3. PGP(16:0/16:0) + water => phosphate + PG(16:0/16:0); enzyme: Phosphatidylglycerophosphatase GEP4, mitochondrial (GEP4)
4. PG(16:0/16:0) + CDP-DG(18:0/25:0) => Cytidine monophosphate + Hydrogen Ion + CL(14:1(11Z)/15:1(9Z)/18:0/25:0); enzyme: Cardiolipin synthase (CRD1)
5. CL(14:1(11Z)/15:1(9Z)/18:0/25:0) => 1-MLCL(0:0/16:0/16:0/16:0); enzyme: Cld1p (N1P9W4)
6. 2-MLCL(16:0/16:0/16:0/0:0) => CL(14:1(11Z)/15:1(9Z)/18:0/25:0); enzyme: Taz1p (N1NWI7)

Proteins:
Probable 1-acyl-sn-glycerol-3-phosphate acyltransferase (SLC1, YDL052C, P33333); Glycerol-3-phosphate O-acyltransferase 1 (GPT1, YBL011W, P32784); Glycerol-3-phosphate O-acyltransferase 2 (GPT2, YKR067W, P36148); Lysophospholipid acyltransferase (ALE1, YOR175C, Q08548); CDP-diacylglycerol--glycerol-3-phosphate 3-phosphatidyltransferase (PGS1, YCL004W, P25578); Phosphatidate cytidylyltransferase (CDS1, YBR029C, P38221); Cardiolipin synthase (CRD1, YDL142C, Q07560); Lipase 5 (TGL5, YOR081C, Q12043); Lipase 4 (TGL4, YKR089C, P36165); Phosphatidylglycerophosphatase GEP4, mitochondrial (GEP4, YHR100C, P38812); Taz1p (N1NWI7); Cld1p (N1P9W4); Mitochondrial distribution and morphology protein 35 (MDM35, YKL053C-A, O60200); Mitochondrial distribution and morphology protein 10 (MDM10, YAL010C, P18409); Maintenance of mitochondrial morphology protein 1 (MMM1, YLL006W, P41800); Mitochondrial distribution and morphology protein 34 (MDM34, YGL219C, P53083); Phosphatidate cytidylyltransferase, mitochondrial (TAM41, YGR046W, P53230); Protein UPS1, mitochondrial (UPS1, YLR193C, Q05776); Lysophosphatidic acid:oleoyl-CoA acyltransferase 1 (LOA1, YPR139C, Q06508); Mitochondrial distribution and morphology protein 12 (MDM12, YOL009C, Q92328)

Metabolites:
Coenzyme A; Glycerol 3-phosphate; Pyrophosphate; LPA(16:0/0:0); Cytidine triphosphate; Palmityl-CoA; Dihydroxyacetone phosphate; Cytidine monophosphate; NADPH; NADP; hexadec-2-enoyl-CoA; palmitoyl-CoA; hydron; water; phosphate; PA(16:0/16:1(9Z)); CL(14:1(11Z)/15:1(9Z)/18:0/25:0); 1-MLCL(0:0/16:0/16:0/16:0); 2-MLCL(16:0/16:0/16:0/0:0); CDP-DG(14:1(11Z)/15:1(9Z)); CDP-DG(18:0/25:0); PA(14:1(11Z)/15:1(9Z)); PGP(16:0/16:0); PG(16:0/16:0); Glycerone phosphate